One subsystem of Path2Models BMID000000141962, a genome-scale metabolic model of Rothia mucilaginosa (strain DY-18): 1 reaction and 1 gene.
The model assigns no subsystems; reactions are grouped by the KEGG pathway of their KEGG reaction, so a group may be only a fragment of its pathway. Arrows are two-way because the pipeline did not curate directions.

1. Phosphonoacetate phosphonohydrolase, EC 3.11.1.2
   H2O + hydrogen phosphonatoacetate(2-) <-> H(+) + acetate + phosphate  (intracellular)
   Genes: RMDY18_05760
   KEGG R00318

Subsystem: Phosphonate and phosphinate metabolism